folate transformations I in an organism or community that the file does not name
Subsystem of alpha_day_RS_DM (Subasree514/Flux_Simulations), a genome-scale metabolic model of an organism or community that the file does not name. It holds 5 reactions.

1. 1.5.1.20-RXN:Methylenetetrahydrofolate reductase (NADPH) (1_PERIOD_5_PERIOD_1_PERIOD_20_RXN_c)
   METHYLENE-THF + NADH + H+ => 5-METHYL-THF + NAD  (cytoplasm)

2. HOMOCYSMETB12-RXN:5-methyltetrahydrofolate--homocysteine S-methyltransferase (HOMOCYSMETB12_RXN_c), EC 2.1.1.13
   5-METHYL-THF + HOMO-CYS => L-Methionine + Tetrahydrofolate  (cytoplasm)

3. FORMYLTHFDEFORMYL-RXN:Formyltetrahydrofolate deformylase (FORMYLTHFDEFORMYL_RXN_p), EC 3.5.1.10
   10-FORMYL-THF + H2O => Formate + H+ + Tetrahydrofolate  (plastid)

4. HOMOCYSMETB12-RXN:5-methyltetrahydrofolate--homocysteine S-methyltransferase (HOMOCYSMETB12_RXN_p), EC 2.1.1.13
   5-METHYL-THF + HOMO-CYS => L-Methionine + Tetrahydrofolate  (plastid)

5. THYMIDYLATESYN-RXN:Thymidylate synthase (THYMIDYLATESYN_RXN_m), EC 2.1.1.45
   dUMP + METHYLENE-THF => Dihydrofolate + dTMP  (mitochondrion)